One subsystem of 35703.153 (emmamglass/ProbioticsAndWomensHealth), a genome-scale metabolic model of Citrobacter amalonaticus: 11 reactions and 23 genes.
The model file names no subsystems; reactions are grouped by the subsystem or pathway that their identifiers have in BiGG, VMH, KEGG or MetaCyc, so a group may be only a fragment of its pathway.
Identifiers like mas:Mahau_2250 are KEGG genes, often of other species, which seem to stand in for this genome's matching genes.

1. 2-Aminoadipic Aminotransferase, EC 2.6.1.39
   L-2-Aminoadipate + 2-Oxoglutarate <-> 2-Oxoadipate + L-Glutamate  (cytosol)
   Genes: mas:Mahau_2250 or kie:NCTC12125_04616 or pprf:DPRO_0029 or rhz:RHPLAN_47570 or kbs:EPA93_25850 or ctm:Cabther_A1999 or piv:NCTC13079_00084

2. N-Succinyl-L-2,6-Diaminoheptanedioate:2-Oxoglutarate Amino-Transferase, EC 2.6.1.17
   2-Oxoglutarate + N-Succinyl-L-2,6-diaminopimelate <-> L-Glutamate + N-Succinyl-L-2-amino-6-oxopimelate  (cytosol)
   Genes: caf:AL524_01000

3. Succinyl-Coa:2,3,4,5-Tetrahydropyridine-2,6-Dicarboxylate N-Succinyltransferase, EC 2.3.1.117
   tetrahydrodipicolinate + H2O + Succinyl-CoA <-> N-Succinyl-L-2-amino-6-oxopimelate + CoA  (cytosol)
   Genes: slau:SLA_1436 or caf:AL524_21635

4. N-Succinyl-LL-2,6-diaminoheptanedioate amidohydrolase, EC 3.5.1.18
   N-Succinyl-L-2,6-diaminopimelate + H2O <-> Succinate + LL-2,6-Diaminopimelate  (cytosol)
   Genes: caf:AL524_09750 or tli:Tlie_0019 or scv:A4G25_08415

5. DAPE, EC 5.1.1.7
   LL-2,6-Diaminopimelate <-> meso-2,6-Diaminopimelate  (cytosol)
   Genes: caf:AL524_03525

6. DAP-decarboxylase, EC 4.1.1.20
   meso-2,6-Diaminopimelate + H+ -> CO2 + L-Lysine  (cytosol)
   Genes: barn:D1092_01045 or caf:AL524_07590

7. Udp-N-Acetylmuramoyl-L-Alanyl-D-Glutamate:(L)-Meso-2,6-Diaminoheptanedioate Gamma-Ligase (Adp-Forming), EC 6.3.2.13
   ATP + meso-2,6-Diaminopimelate + UDP-N-acetylmuramoyl-L-alanyl-D-glutamate -> UDP-N-acetylmuramoyl-L-alanyl-D-gamma-glutamyl-meso-2-6-diaminopimelate + ADP + Phosphate + H+  (cytosol)
   Genes: caf:AL524_22035

8. UDP-N-acetylmuramoyl-L-alanyl-D-glutamyl-meso-2,6-diaminopimeloyl-D-alanyl-D-alanine synthetase, EC 6.3.2.10, 6.3.2.15
   UDP-N-acetylmuramoyl-L-alanyl-D-gamma-glutamyl-meso-2-6-diaminopimelate + ATP + Ala-Ala <-> UDP-N-acetylmuramoyl-L-alanyl-D-glutamyl-6-carboxy-L-lysyl-D-alanyl- D-alanine + ADP + Phosphate + H+  (cytosol)
   Genes: kim:G3T16_04170 or hmo:HM1_1592 or halk:CUU95_12670 or caf:AL524_22030

9. Ll-Dap Aminotransferase, EC 2.6.1.83
   2-Oxoglutarate + LL-2,6-Diaminopimelate -> H2O + L-Glutamate + H+ + tetrahydrodipicolinate  (cytosol)
   Genes: mhaz:BHR79_06720

10. (S)-2,3,4,5-tetrahydropyridine-2,6-dicarboxylate:NAD(P)+ oxidoreductase, EC 1.3.1.26
   NAD + tetrahydrodipicolinate <-> Dihydrodipicolinate + NADH + H+  (cytosol)
   Genes: caf:AL524_22295

11. (S)-2,3,4,5-tetrahydropyridine-2,6-dicarboxylate:NAD(P)+ oxidoreductase, EC 1.3.1.26
   NADP + tetrahydrodipicolinate <-> NADPH + H+ + Dihydrodipicolinate  (cytosol)
   Genes: caf:AL524_22295

Genes: mas:Mahau_2250, kie:NCTC12125_04616, pprf:DPRO_0029, rhz:RHPLAN_47570, kbs:EPA93_25850, ctm:Cabther_A1999, piv:NCTC13079_00084, kim:G3T16_04170, hmo:HM1_1592, halk:CUU95_12670, caf:AL524_22030, slau:SLA_1436, caf:AL524_21635, barn:D1092_01045, caf:AL524_07590, caf:AL524_22295, caf:AL524_03525, mhaz:BHR79_06720, caf:AL524_09750, tli:Tlie_0019, scv:A4G25_08415, caf:AL524_01000, caf:AL524_22035

Subsystem: Lysine biosynthesis